One subsystem of Path2Models BMID000000140712, a genome-scale metabolic model of Neisseria meningitidis serogroup B (strain MC58): 20 reactions and 30 genes.
The model assigns no subsystems; reactions are grouped by the KEGG pathway of their KEGG reaction, so a group may be only a fragment of its pathway. Arrows are two-way because the pipeline did not curate directions.

1. pyruvate:pyruvate acetaldehydetransferase (decarboxylating), EC 2.2.1.6, 4.1.3.18
   H(+) + 2 pyruvate ⇌ CO(2) + 2-acetyllactate  (intracellular)
   Genes: NMB1576 or NMB1577 or MetaCyc_GHGG_1617_MONOMER or MetaCyc_GHGG_1618_MONOMER

2. 2,3-Dihydroxy-3-methylbutanoate:NADP+ oxidoreductase (isomerizing), EC 1.1.1.86
   H(+) + 2-acetyllactate + NADPH ⇌ NADP(+) + 2,3-dihydroxy-3-methylbutanoate  (intracellular)
   Genes: NMB1574 or MetaCyc_GHGG_1615_MONOMER

3. 2,3-Dihydroxy-3-methylbutanoate hydro-lyase, EC 4.2.1.9
   2,3-dihydroxy-3-methylbutanoate ⇌ H2O + 3-methyl-2-oxobutanoate  (intracellular)
   Genes: NMB1150 or NMB1188 or MetaCyc_GHGG_1186_MONOMER or MetaCyc_GHGG_1223_MONOMER

4. L-Valine:2-oxoglutarate aminotransferase, EC 2.6.1.42, 2.6.1.6
   3-methyl-2-oxobutanoate + L-glutamate ⇌ L-valine zwitterion + 2-oxoglutarate  (intracellular)
   Genes: NMB0337 or NMB1473 or NMB1823 or MetaCyc_GHGG_358_MONOMER

5. 5,10-Methylenetetrahydrofolate:3-methyl-2-oxobutanoate hydroxymethyltransferase, EC 2.1.2.11
   (6R)-5,10-methylenetetrahydrofolate + H2O + 3-methyl-2-oxobutanoate ⇌ (6S)-5,6,7,8-tetrahydrofolate + 2-dehydropantoate  (intracellular)
   Genes: NMB0870 or MetaCyc_GHGG_903_MONOMER

6. (R)-Pantoate:NADP+ 2-oxidoreductase, EC 1.1.1.169
   H(+) + NADPH + 2-dehydropantoate ⇌ NADP(+) + (R)-pantoate  (intracellular)

7. (R)-Pantoate:beta-alanine ligase (AMP-forming), EC 6.3.2.1
   H(+) + diphosphate(3-) + AMP + (R)-pantothenate ⇌ beta-alanine zwitterion + ATP + (R)-pantoate  (intracellular)
   Genes: NMB0871 or MetaCyc_GHGG_904_MONOMER

8. L-aspartate 1-carboxy-lyase (beta-alanine-forming), EC 4.1.1.11, 4.1.1.15
   H(+) + L-aspartate(1-) ⇌ CO(2) + beta-alanine zwitterion  (intracellular)
   Genes: NMB1282 or MetaCyc_GHGG_1320_MONOMER

9. Pantothenate amidohydrolase, EC 3.5.1.22
   H2O + (R)-pantothenate ⇌ beta-alanine zwitterion + (R)-pantoate  (intracellular)
   Genes: NMB0871

10. N-[(R)-4'-Phosphopantothenoyl]-L-cysteine carboxy-lyase, EC 4.1.1.36
   H(+) + N-[(R)-4-phosphonatopantothenoyl]-L-cysteinate ⇌ CO(2) + D-pantetheine 4'-phosphate  (intracellular)
   Genes: NMB1658 or MetaCyc_GHGG_1712_MONOMER

11. ATP:pantothenate 4'-phosphotransferase, EC 2.7.1.33, 2.7.1.34
   H(+) + D-pantetheine 4'-phosphate + ADP ⇌ pantetheine + ATP  (intracellular)
   Genes: NMB2075

12. ATP:pantetheine-4'-phosphate adenylyltransferase, EC 2.7.7.3
   H(+) + ATP + D-pantetheine 4'-phosphate ⇌ diphosphate(3-) + 3'-dephospho-CoA(2-)  (intracellular)
   Genes: NMB2019 or MetaCyc_GHGG_2081_MONOMER

13. ATP:dephospho-CoA 3'-phosphotransferase, EC 2.7.1.24
   H(+) + CoA + ADP ⇌ ATP + 3'-dephospho-CoA(2-)  (intracellular)
   Genes: NMB0331 or MetaCyc_GHGG_352_MONOMER

14. Dephospho-CoA nucleotidohydrolase, EC 3.6.1.9
   H2O + 3'-dephospho-CoA(2-) ⇌ 2 H(+) + AMP + D-pantetheine 4'-phosphate  (intracellular)
   Genes: NMB2019

15. [Acyl-carrier-protein] 4'-pantetheine-phosphohydrolase, EC 3.1.4.14
   H2O + holo-[acyl-carrier protein] ⇌ apo-[acyl-carrier protein] + D-pantetheine 4'-phosphate  (intracellular)

16. CoA:apo-[acyl-carrier-protein] pantetheinephosphotransferase, EC 2.7.8.-, 2.7.8.7
   CoA + apo-[acyl-carrier protein] ⇌ adenosine 3',5'-bisphosphate + holo-[acyl-carrier protein]  (intracellular)
   Genes: NMB0452 or MetaCyc_GHGG_476_MONOMER

17. (R)-4'-Phosphopantothenate:L-cysteine ligase, EC 6.3.2.5
   H(+) + diphosphate(3-) + AMP + N-[(R)-4-phosphonatopantothenoyl]-L-cysteinate ⇌ ATP + (R)-4'-phosphopantothenate + L-cysteine zwitterion  (intracellular)
   Genes: NMB1658

18. (R)-4'-Phosphopantothenate:L-cysteine ligase, EC 6.3.2.5
   (R)-4'-phosphopantothenate + L-cysteine zwitterion + CTP(3-) ⇌ H(+) + diphosphate(3-) + CMP + N-[(R)-4-phosphonatopantothenoyl]-L-cysteinate  (intracellular)
   Genes: NMB1658 or MetaCyc_GHGG_1712_MONOMER

19. ATP:pantothenate 4'-phosphotransferase, EC 2.7.1.33
   H(+) + N-[(R)-4-phosphonatopantothenoyl]-L-cysteinate + ADP ⇌ ATP + N-[(R)-pantothenoyl]-L-cysteinate  (intracellular)
   Genes: NMB2075

20. ATP:pantothenate 4'-phosphotransferase, EC 2.7.1.33
   H(+) + (R)-4'-phosphopantothenate + ADP ⇌ ATP + (R)-pantothenate  (intracellular)
   Genes: NMB2075 or MetaCyc_GHGG_2138_MONOMER

Subsystem: Pantothenate and CoA biosynthesis